Valine, leucine and isoleucine degradation - Glutamicibacter sp. M10
KEGG pathway glm00280
Organism: Glutamicibacter sp. M10 (Prokaryotes > Bacteria > Actinomycetota > Glutamicibacter)
The steps and any description are KEGG's general ones. This genome's genes are matched to them by orthology.
Only part of this genome's gene assignments is listed here.
Class: Metabolism > Amino acid metabolism

Reactions:
* 4-Methyl-2-oxopentanoate + Thiamin diphosphate => 3-Methyl-1-hydroxybutyl-ThPP. 4-Methyl-2-oxopentanoate + Thiamin diphosphate <=> 3-Methyl-1-hydroxybutyl-ThPP + CO2 (R07601, EC 1.2.4.4). Catalysed by 2-oxoisovalerate dehydrogenase E1 component subunit alpha: pdhA (N6V40_05170), pdhA (N6V40_07505), pdhA (N6V40_15105); 2-oxoisovalerate dehydrogenase E1 component subunit beta: N6V40_07510.
* 3-Methyl-1-hydroxybutyl-ThPP + Enzyme N6-(lipoyl)lysine <=> [Dihydrolipoyllysine-residue (2-methylpropanoyl)transferase] S-(3-methylbutanoyl)dihydrolipoyllysine + Thiamin diphosphate (R07602, EC 1.2.4.4). Catalysed by 2-oxoisovalerate dehydrogenase E1 component subunit alpha: pdhA; 2-oxoisovalerate dehydrogenase E1 component subunit beta: N6V40_07510.
* [Dihydrolipoyllysine-residue (2-methylpropanoyl)transferase] S-(3-methylbutanoyl)dihydrolipoyllysine => 3-Methylbutanoyl-CoA + Enzyme N6-(dihydrolipoyl)lysine. 3-Methylbutanoyl-CoA + Enzyme N6-(dihydrolipoyl)lysine <=> CoA + [Dihydrolipoyllysine-residue (2-methylpropanoyl)transferase] S-(3-methylbutanoyl)dihydrolipoyllysine (R04097, EC 2.3.1.168). Catalysed by 2-oxoisovalerate dehydrogenase E2 component (dihydrolipoyl transacylase): N6V40_15095.
* Enzyme N6-(dihydrolipoyl)lysine => Enzyme N6-(lipoyl)lysine. Enzyme N6-(dihydrolipoyl)lysine + NAD+ <=> Enzyme N6-(lipoyl)lysine + NADH + H+ (R07618, EC 1.8.1.4). Catalysed by dihydrolipoyl dehydrogenase: lpdA (N6V40_06130).
* 3-Methyl-2-oxobutanoic acid + Thiamin diphosphate => 2-Methyl-1-hydroxypropyl-ThPP. 3-Methyl-2-oxobutanoic acid + Thiamin diphosphate <=> 2-Methyl-1-hydroxypropyl-ThPP + CO2 (R07599, EC 1.2.4.4). Catalysed by 2-oxoisovalerate dehydrogenase E1 component subunit alpha: pdhA; 2-oxoisovalerate dehydrogenase E1 component subunit beta: N6V40_07510.
* 2-Methyl-1-hydroxypropyl-ThPP + Enzyme N6-(lipoyl)lysine <=> [Dihydrolipoyllysine-residue (2-methylpropanoyl)transferase] S-(2-methylpropanoyl)dihydrolipoyllysine + Thiamin diphosphate (R07600, EC 1.2.4.4). Catalysed by 2-oxoisovalerate dehydrogenase E1 component subunit alpha: pdhA; 2-oxoisovalerate dehydrogenase E1 component subunit beta: N6V40_07510.
* (S)-3-Methyl-2-oxopentanoic acid + Thiamin diphosphate => 2-Methyl-1-hydroxybutyl-ThPP. (S)-3-Methyl-2-oxopentanoic acid + Thiamin diphosphate <=> 2-Methyl-1-hydroxybutyl-ThPP + CO2 (R07603, EC 1.2.4.4). Catalysed by 2-oxoisovalerate dehydrogenase E1 component subunit alpha: pdhA; 2-oxoisovalerate dehydrogenase E1 component subunit beta: N6V40_07510.
* Enzyme N6-(lipoyl)lysine + 2-Methyl-1-hydroxybutyl-ThPP => [Dihydrolipoyllysine-residue (2-methylpropanoyl)transferase] S-(2-methylbutanoyl)dihydrolipoyllysine + Thiamin diphosphate. 2-Methyl-1-hydroxybutyl-ThPP + Enzyme N6-(lipoyl)lysine <=> [Dihydrolipoyllysine-residue (2-methylpropanoyl)transferase] S-(2-methylbutanoyl)dihydrolipoyllysine + Thiamin diphosphate (R07604, EC 1.2.4.4). Catalysed by 2-oxoisovalerate dehydrogenase E1 component subunit alpha: pdhA; 2-oxoisovalerate dehydrogenase E1 component subunit beta: N6V40_07510.
* [Dihydrolipoyllysine-residue (2-methylpropanoyl)transferase] S-(2-methylbutanoyl)dihydrolipoyllysine => (S)-2-Methylbutanoyl-CoA + Enzyme N6-(dihydrolipoyl)lysine. (S)-2-Methylbutanoyl-CoA + Enzyme N6-(dihydrolipoyl)lysine <=> CoA + [Dihydrolipoyllysine-residue (2-methylpropanoyl)transferase] S-(2-methylbutanoyl)dihydrolipoyllysine (R03174, EC 2.3.1.168). Catalysed by 2-oxoisovalerate dehydrogenase E2 component (dihydrolipoyl transacylase): N6V40_15095.
* Acetyl-CoA <=> Acetoacetyl-CoA. 2 Acetyl-CoA <=> CoA + Acetoacetyl-CoA (R00238, EC 2.3.1.9). Catalysed by acetyl-CoA C-acetyltransferase: N6V40_05265.
* [Dihydrolipoyllysine-residue (2-methylpropanoyl)transferase] S-(2-methylpropanoyl)dihydrolipoyllysine => 2-Methylpropanoyl-CoA + Enzyme N6-(dihydrolipoyl)lysine. 2-Methylpropanoyl-CoA + Enzyme N6-(dihydrolipoyl)lysine <=> CoA + [Dihydrolipoyllysine-residue (2-methylpropanoyl)transferase] S-(2-methylpropanoyl)dihydrolipoyllysine (R02662, EC 2.3.1.168). Catalysed by 2-oxoisovalerate dehydrogenase E2 component (dihydrolipoyl transacylase): N6V40_15095.
* (S)-3-Hydroxyisobutyrate <=> (S)-Methylmalonate semialdehyde. (S)-3-Hydroxyisobutyrate + NAD+ <=> (S)-Methylmalonate semialdehyde + NADH + H+ (R05066, EC 1.1.1.31). Catalysed by 3-hydroxyisobutyrate dehydrogenase: mmsB (N6V40_04105), mmsB (N6V40_06160).
* L-3-Aminoisobutanoate <=> (S)-Methylmalonate semialdehyde. L-3-Aminoisobutanoate + 2-Oxoglutarate <=> (S)-Methylmalonate semialdehyde + L-Glutamate (R04188, EC 2.6.1.22). Catalysed by 4-aminobutyrate aminotransferase / (S)-3-amino-2-methylpropionate transaminase / 5-aminovalerate transaminase: gabT (N6V40_07595).
